Pathway: Degradation of aromatic compounds - Haematospirillum jordaniae
KEGG pathway hjo01220
Organism: Haematospirillum jordaniae (Prokaryotes > Bacteria > Alphaproteobacteria > Haematospirillum)
Genes are placed on KEGG's reference pathway by orthology. The organism may not use every step.
Class: Pathway map

Reactions
  Phenol => 4-Hydroxybenzoate. 4-Hydroxybenzoate <=> Phenol + CO2 (R01238, EC 4.1.1.61). Catalysed by flavin prenyltransferase: AY555_07690.
